One subsystem of AGORA2 Pseudomonas aeruginosa SJTD 1, a genome-scale metabolic model of Pseudomonas aeruginosa SJTD 1, version 2.01: 9 reactions and 23 genes.
Reactions are grouped by the subsystem they have in other AGORA2 strains.

reaction | equation | compartment | EC | gene rule | PMID
Carbamoyl-Phosphate Synthase (Glutamine-Hydrolysing) | 2 ATP + L-glutamine + Water + Bicarbonate → 2 ADP + Carbamoyl phosphate + L-glutamate + 2 proton + hydrogenphosphate | cytoplasm | 6.3.5.5 | 1193501.3.1550_1.peg or 1193501.3.1552_4.peg | -
aspartate carbamoyltransferase | L-aspartate + Carbamoyl phosphate → N-Carbamoyl-L-aspartate + proton + hydrogenphosphate | cytoplasm | 2.1.3.2 | 1193501.3.1267_5.peg | -
Dihydroorotase | (S)-dihydroorotate + Water ⇌ N-Carbamoyl-L-aspartate + proton | cytoplasm | 3.5.2.3 | 1193501.3.1266_6.peg or 1193501.3.2444_6.peg or 1193501.3.69_6.peg | -
CTP Synthase (Glutamine) | ATP + L-glutamine + Water + UTP → ADP + CTP + L-glutamate + 2 proton + hydrogenphosphate | cytoplasm | 6.3.4.2 | 1193501.3.186_19.peg | -
dihydoorotic acid dehydrogenase (quinone8) | (S)-dihydroorotate + Ubiquinone-8 → Orotate + Ubiquinol-8 | cytoplasm | 1.3.5.2 | 1193501.3.5235_7.peg | -
Orotidine-5-phosphate pyrophosphate phosphoribosyltransferase | Orotate + 5-Phospho-alpha-D-ribose 1-diphosphate → Orotidine 5-phosphate + Diphosphate | cytoplasm | 2.4.2.10 | 1193501.3.2225_13.peg | -
Orotidine-5-Phosphate Decarboxylase | proton + Orotidine 5-phosphate → Carbon dioxide + UMP | cytoplasm | 4.1.1.23 | 1193501.3.5052_14.peg | -
dihydroorotic acid (menaquinone-8) | (S)-dihydroorotate + Menaquinone 8 → Menaquinol 8 + Orotate | cytoplasm | 1.3.5.2 | 1193501.3.5235_7.peg | -
yUMP synthetase | alpha-D-Ribose 5-phosphate + uracil ⇌ Water + Pseudouridine 5-phosphate | cytoplasm | 4.2.1.70 | ((A214_RS24100 or A214_RS13800) and A214_RS09040) or ((WP_003104143.1 or A214_RS23380) and A214_RS11830 and A214_RS24765 and (A214_RS10185 or WP_003094686.1) and (WP_003113439.1 or A214_RS24425) and (A214_RS28360 or WP_003114324.1)) | -

Subsystem: Pyrimidine synthesis